Listeria_monocytogenes_J0161_FSL_R2_499 (opencobra/cobratoolbox): Fatty acid synthesis
Organism: Listeria monocytogenes J0161
132 reactions and 8 genes.

reaction | equation | compartment | EC | gene rule | PMID
2-methylpropionyl-ACPmalonyl-[acyl-carrier-protein] C-acyltransferase (decarboxylating) | H+ + Malonyl-[acyl-carrier protein] + 2-methylpropionyl-ACP,isobutyryl-ACP -> acyl carrier protein + CO2 + 4-methyl-3-oxo-pentanoyl-ACP | cytosol | - | 393130.11.peg.2256 and 393130.11.peg.2255 | -
4-methyl-3-oxo-pentanoyl-ACPNADP+ oxidoreductase | H+ + NADPH + 4-methyl-3-oxo-pentanoyl-ACP <-> NADP+ + 4-methyl-3-hydroxy-pentanoyl-ACP | cytosol | - | 393130.11.peg.382 or 393130.11.peg.1854 or 393130.11.peg.1438 | -
4-methyl-3-hydroxy-pentanoyl-ACP hydro-lyase | 4-methyl-3-hydroxy-pentanoyl-ACP -> H2O + 4-methyl-trans-pent-2-enoyl-ACP | cytosol | - | 393130.11.peg.2587 | -
4mtpent2eACP[c][e]:nad[c]P+ oxidoreductase (A-specific) | H+ + NADPH + 4-methyl-trans-pent-2-enoyl-ACP -> NADP+ + 4-methyl-pentanoyl-ACP | cytosol | - | 393130.11.peg.1733 | -
4-methyl-pentanoyl-ACPmalonyl-[acyl-carrier-protein] C-acyltransferase (decarboxylating) | H+ + Malonyl-[acyl-carrier protein] + 4-methyl-pentanoyl-ACP -> acyl carrier protein + CO2 + 6-methyl-3-oxo-heptanoyl-ACP | cytosol | - | 393130.11.peg.2256 and 393130.11.peg.2255 | -
6-methyl-3-oxo-heptanoyl-ACPNADP+ oxidoreductase | H+ + NADPH + 6-methyl-3-oxo-heptanoyl-ACP <-> NADP+ + 6-methyl-3-hydroxy-heptanoyl-ACP | cytosol | - | 393130.11.peg.382 or 393130.11.peg.1854 or 393130.11.peg.1438 | -
6-methyl-3-hydroxy-heptanoyl-ACP hydro-lyase | 6-methyl-3-hydroxy-heptanoyl-ACP -> H2O + 6-methyl-trans-hept-2-enoyl-ACP | cytosol | - | 393130.11.peg.2587 | -
6mthept2eACP[c][e]:nad[c]P+ oxidoreductase (A-specific) | H+ + NADPH + 6-methyl-trans-hept-2-enoyl-ACP -> NADP+ + 6-methyl-heptanoyl-ACP | cytosol | - | 393130.11.peg.1733 | -
6-methyl-heptanoyl-ACPmalonyl-[acyl-carrier-protein] C-acyltransferase (decarboxylating) | H+ + Malonyl-[acyl-carrier protein] + 6-methyl-heptanoyl-ACP -> acyl carrier protein + CO2 + 8-methyl-3-oxo-nonanoyl-ACP | cytosol | - | 393130.11.peg.2256 and 393130.11.peg.2255 | -
8-methyl-3-oxo-nonanoyl-ACPNADP+ oxidoreductase | H+ + NADPH + 8-methyl-3-oxo-nonanoyl-ACP <-> NADP+ + 8-methyl-3-hydroxy-nonanoyl-ACP | cytosol | - | 393130.11.peg.382 or 393130.11.peg.1854 or 393130.11.peg.1438 | -
8-methyl-3-hydroxy-nonanoyl-ACP hydro-lyase | 8-methyl-3-hydroxy-nonanoyl-ACP -> H2O + 8-methyl-trans-non-2-enoyl-ACP | cytosol | - | 393130.11.peg.2587 | -
8mtnon2eACP[c][e]:nad[c]P+ oxidoreductase (A-specific) | H+ + NADPH + 8-methyl-trans-non-2-enoyl-ACP -> NADP+ + 8-methyl-nonanoyl-ACP | cytosol | - | 393130.11.peg.1733 | -
8-methyl-nonanoyl-ACPmalonyl-[acyl-carrier-protein] C-acyltransferase (decarboxylating) | H+ + Malonyl-[acyl-carrier protein] + 8-methyl-nonanoyl-ACP -> acyl carrier protein + CO2 + 10-methyl-3-oxo-undecanoyl-ACP | cytosol | - | 393130.11.peg.2256 and 393130.11.peg.2255 | -
10-methyl-3-oxo-undecanoyl-ACPNADP+ oxidoreductase | H+ + NADPH + 10-methyl-3-oxo-undecanoyl-ACP <-> NADP+ + 10-methyl-3-hydroxy-undecanoyl-ACP | cytosol | - | 393130.11.peg.382 or 393130.11.peg.1854 or 393130.11.peg.1438 | -
10-methyl-3-hydroxy-undecanoyl-ACP hydro-lyase | 10-methyl-3-hydroxy-undecanoyl-ACP -> H2O + 10-methyl-trans-undec-2-enoyl-ACP | cytosol | - | 393130.11.peg.2587 | -
10mtundec2eACP[c][e]:nad[c]P+ oxidoreductase (A-specific) | H+ + NADPH + 10-methyl-trans-undec-2-enoyl-ACP -> NADP+ + 10-methyl-undecanoyl-ACP | cytosol | - | 393130.11.peg.1733 | -
10-methyl-undecanoyl-ACPmalonyl-[acyl-carrier-protein] C-acyltransferase (decarboxylating) | H+ + Malonyl-[acyl-carrier protein] + 10-methyl-undecanoyl-ACP -> acyl carrier protein + CO2 + 12-methyl-3-oxo-tridecanoyl-ACP | cytosol | - | 393130.11.peg.2256 and 393130.11.peg.2255 | -
12-methyl-3-oxo-tridecanoyl-ACPNADP+ oxidoreductase | H+ + NADPH + 12-methyl-3-oxo-tridecanoyl-ACP <-> NADP+ + 12-methyl-3-hydroxy-tridecanoyl-ACP | cytosol | - | 393130.11.peg.382 or 393130.11.peg.1854 or 393130.11.peg.1438 | -
12-methyl-3-hydroxy-tridecanoyl-ACP hydro-lyase | 12-methyl-3-hydroxy-tridecanoyl-ACP -> H2O + 12-methyl-trans-tridec-2-enoyl-ACP | cytosol | - | 393130.11.peg.2587 | -
12mttritec2eACP[c][e]:nad[c]P+ oxidoreductase (A-specific) | H+ + NADPH + 12-methyl-trans-tridec-2-enoyl-ACP -> NADP+ + 12-methyl-tridecanoyl-ACP | cytosol | - | 393130.11.peg.1733 | -
12-methyl-tridecanoyl-ACPmalonyl-[acyl-carrier-protein] C-acyltransferase (decarboxylating) | H+ + Malonyl-[acyl-carrier protein] + 12-methyl-tridecanoyl-ACP -> acyl carrier protein + CO2 + 14-methyl-3-oxo-pentadecanoyl-ACP | cytosol | - | 393130.11.peg.2256 and 393130.11.peg.2255 | -
14-methyl-3-oxo-pentadecanoyl-ACPNADP+ oxidoreductase | H+ + NADPH + 14-methyl-3-oxo-pentadecanoyl-ACP <-> NADP+ + 14-methyl-3-hydroxy-pentadecanoyl-ACP | cytosol | - | 393130.11.peg.382 or 393130.11.peg.1854 or 393130.11.peg.1438 | -
14-methyl-3-hydroxy-pentadecanoyl-ACP hydro-lyase | 14-methyl-3-hydroxy-pentadecanoyl-ACP -> H2O + 14-methyl-trans-pentadec-2-enoyl-ACP | cytosol | - | 393130.11.peg.2587 | -
14mtpentdec2eACP[c][e]:nad[c]P+ oxidoreductase (A-specific) | H+ + NADPH + 14-methyl-trans-pentadec-2-enoyl-ACP -> NADP+ + 14-methyl-pentadecanoyl-ACP | cytosol | - | 393130.11.peg.1733 | -
14-methyl-trans-pentadec-2-enoyl-ACPNAD+ oxidoreductase (A-specific) | H+ + 14-methyl-trans-pentadec-2-enoyl-ACP + NADH -> NAD+ + 14-methyl-pentadecanoyl-ACP | cytosol | - | 393130.11.peg.1021 | -
acyl-[acyl-carrier-protein] synthetase  (n-C12:0) | acyl carrier protein + ATP + laurate -> Dodecanoyl-ACP (n-C12:0ACP) + AMP + Diphosphate | cytosol | 6.2.1. | - | -
3-oxoacyl-[acyl-carrier-protein] synthase (n-C14:0) | H+ + Malonyl-[acyl-carrier protein] + Dodecanoyl-ACP (n-C12:0ACP) -> acyl carrier protein + CO2 + 3-Oxotetradecanoyl-[acyl-carrier protein] | cytosol | 2.3.1.86 | 393130.11.peg.2256 and 393130.11.peg.2255 | -
3-oxoacyl-[acyl-carrier-protein] reductase (n-C14:0) | H+ + NADPH + 3-Oxotetradecanoyl-[acyl-carrier protein] <-> NADP+ + (R)-3-Hydroxytetradecanoyl-[acyl-carrier protein] | cytosol | 1.1.1.100, 2.3.1.-, 2.3.1.85 | 393130.11.peg.382 or 393130.11.peg.1854 or 393130.11.peg.1438 | -
3-hydroxyacyl-[acyl-carrier-protein] dehydratase (n-C14:0) | (R)-3-Hydroxytetradecanoyl-[acyl-carrier protein] -> H2O + trans-Tetradec-2-enoyl-[acyl-carrier protein] | cytosol | 2.3.1.-, 2.3.1.85, 2.3.1.86 | 393130.11.peg.2587 | -
enoyl-[acyl-carrier-protein] reductase (NADH) (n-C14:0) | H+ + trans-Tetradec-2-enoyl-[acyl-carrier protein] + NADH -> Myristoyl-ACP (n-C14:0ACP) + NAD+ | cytosol | 2.3.1.- | 393130.11.peg.1021 | -
3-oxoacyl-[acyl-carrier-protein] synthase (n-C16:0) | H+ + Malonyl-[acyl-carrier protein] + Myristoyl-ACP (n-C14:0ACP) -> acyl carrier protein + CO2 + 3-Oxohexadecanoyl-[acyl-carrier protein] | cytosol | 2.3.1.86 | 393130.11.peg.2256 and 393130.11.peg.2255 | -
3-oxoacyl-[acyl-carrier-protein] reductase (n-C16:0) | H+ + NADPH + 3-Oxohexadecanoyl-[acyl-carrier protein] <-> NADP+ + R-3-hydroxypalmitoyl-[acyl-carrier protein] | cytosol | 1.1.1.100, 2.3.1.-, 2.3.1.85 | 393130.11.peg.382 or 393130.11.peg.1854 or 393130.11.peg.1438 | -
3-hydroxyacyl-[acyl-carrier-protein] dehydratase (n-C16:0) | R-3-hydroxypalmitoyl-[acyl-carrier protein] -> H2O + trans-Hexadec-2-enoyl-[acyl-carrier protein] | cytosol | 2.3.1.-, 2.3.1.85, 2.3.1.86 | 393130.11.peg.2587 | -
enoyl-[acyl-carrier-protein] reductase (NADH) (n-C16:0) | H+ + trans-Hexadec-2-enoyl-[acyl-carrier protein] + NADH -> Palmitoyl-ACP (n-C16:0ACP) + NAD+ | cytosol | 1.3.1.9 | 393130.11.peg.1021 | -
3-oxoacyl-[acyl-carrier-protein] synthase (n-C18:0) | H+ + Malonyl-[acyl-carrier protein] + Palmitoyl-ACP (n-C16:0ACP) -> acyl carrier protein + CO2 + 3-Oxooctadecanoyl-[acyl-carrier protein] | cytosol | 2.3.1.41 | 393130.11.peg.2256 and 393130.11.peg.2255 | -
3-oxoacyl-[acyl-carrier-protein] reductase (n-C18:0) | H+ + NADPH + 3-Oxooctadecanoyl-[acyl-carrier protein] <-> NADP+ + (R)-3-Hydroxyoctadecanoyl-[acyl-carrier protein] | cytosol | 1.1.1.100 | 393130.11.peg.382 or 393130.11.peg.1854 or 393130.11.peg.1438 | -
3-hydroxyacyl-[acyl-carrier-protein] dehydratase (n-C18:0) | (R)-3-Hydroxyoctadecanoyl-[acyl-carrier protein] -> H2O + trans-octadec-2-enoyl-[acyl-carrier protein] | cytosol | 2.3.1.-, 4.2.1.-, 4.2.1.61 | 393130.11.peg.2587 | -
enoyl-[acyl-carrier-protein] reductase (NADH) (n-C18:0) | H+ + trans-octadec-2-enoyl-[acyl-carrier protein] + NADH -> NAD+ + Octadecanoyl-ACP (n-C18:0ACP) | cytosol | 1.3.1.9 | 393130.11.peg.1021 | -
enoyl-[acyl-carrier-protein] reductase (NADPH) (n-C18:0) | H+ + NADPH + trans-octadec-2-enoyl-[acyl-carrier protein] -> NADP+ + Octadecanoyl-ACP (n-C18:0ACP) | cytosol | 1.3.1.10 | 393130.11.peg.1733 | -
enoyl-[acyl-carrier-protein] reductase (NADPH) (n-C16:0) | H+ + NADPH + trans-Hexadec-2-enoyl-[acyl-carrier protein] -> NADP+ + Palmitoyl-ACP (n-C16:0ACP) | cytosol | 1.3.1.10 | 393130.11.peg.1733 | -
3-hydroxy-palmetoyl-ACP synthesis | 2 H+ + NADPH + Malonyl-[acyl-carrier protein] + Myristoyl-ACP (n-C14:0ACP) -> NADP+ + acyl carrier protein + R-3-hydroxypalmitoyl-[acyl-carrier protein] + CO2 | cytosol | - | - | -
enoyl-[acyl-carrier-protein] reductase (NADPH) (n-C14:0) | H+ + NADPH + trans-Tetradec-2-enoyl-[acyl-carrier protein] -> NADP+ + Myristoyl-ACP (n-C14:0ACP) | cytosol | 2.3.1.86 | 393130.11.peg.1733 | -
12-methyl-trans-tridec-2-enoyl-ACPNAD+ oxidoreductase (A-specific) | H+ + 12-methyl-trans-tridec-2-enoyl-ACP + NADH -> 12-methyl-tridecanoyl-ACP + NAD+ | cytosol | - | 393130.11.peg.1021 | -
10-methyl-trans-undec-2-enoyl-ACPNAD+ oxidoreductase (A-specific) | H+ + 10-methyl-trans-undec-2-enoyl-ACP + NADH -> 10-methyl-undecanoyl-ACP + NAD+ | cytosol | - | 393130.11.peg.1021 | -
8-methyl-trans-non-2-enoyl-ACPNAD+ oxidoreductase (A-specific) | H+ + 8-methyl-trans-non-2-enoyl-ACP + NADH -> 8-methyl-nonanoyl-ACP + NAD+ | cytosol | - | 393130.11.peg.1021 | -
6-methyl-trans-hept-2-enoyl-ACPNAD+ oxidoreductase (A-specific) | H+ + 6-methyl-trans-hept-2-enoyl-ACP + NADH -> 6-methyl-heptanoyl-ACP + NAD+ | cytosol | - | 393130.11.peg.1021 | -
4-methyl-trans-pent-2-enoyl-ACPNAD+ oxidoreductase (A-specific) | H+ + 4-methyl-trans-pent-2-enoyl-ACP + NADH -> 4-methyl-pentanoyl-ACP + NAD+ | cytosol | - | 393130.11.peg.1021 | -
3-methylbutanoyl-ACPmalonyl-[acyl-carrier-protein] C-acyltransferase (decarboxylating) | H+ + Malonyl-[acyl-carrier protein] + 3-methylbutanoyl-ACP,isovaleryl-ACP -> acyl carrier protein + CO2 + 5-methyl-3-oxo-hexanoyl-ACP | cytosol | - | 393130.11.peg.2256 and 393130.11.peg.2255 | -
5-methyl-3-oxo-hexanoyl-ACPNADP+ oxidoreductase | H+ + NADPH + 5-methyl-3-oxo-hexanoyl-ACP <-> NADP+ + 5-methyl-3-hydroxy-hexanoyl-ACP | cytosol | - | 393130.11.peg.382 or 393130.11.peg.1854 or 393130.11.peg.1438 | -
5-methyl-3-hydroxy-hexanoyl-ACP hydro-lyase | 5-methyl-3-hydroxy-hexanoyl-ACP -> H2O + 5-methyl-trans-hex-2-enoyl-ACP | cytosol | - | 393130.11.peg.2587 | -
5mthex2eACP[c][e]:nad[c]P+ oxidoreductase (A-specific) | H+ + NADPH + 5-methyl-trans-hex-2-enoyl-ACP -> NADP+ + 5-methyl-hexanoyl-ACP | cytosol | - | 393130.11.peg.1733 | -
5-methyl-hexanoyl-ACPmalonyl-[acyl-carrier-protein] C-acyltransferase (decarboxylating) | H+ + Malonyl-[acyl-carrier protein] + 5-methyl-hexanoyl-ACP -> acyl carrier protein + CO2 + 7-methyl-3-oxo-octanoyl-ACP | cytosol | - | 393130.11.peg.2256 and 393130.11.peg.2255 | -
7-methyl-3-oxo-octanoyl-ACPNADP+ oxidoreductase | H+ + NADPH + 7-methyl-3-oxo-octanoyl-ACP <-> NADP+ + 7-methyl-3-hydroxy-octanoyl-ACP | cytosol | - | 393130.11.peg.382 or 393130.11.peg.1854 or 393130.11.peg.1438 | -
7-methyl-3-hydroxy-octanoyl-ACP hydro-lyase | 7-methyl-3-hydroxy-octanoyl-ACP -> H2O + 7-methyl-trans-oct-2-enoyl-ACP | cytosol | - | 393130.11.peg.2587 | -
7mtoct2eACP[c][e]:nad[c]P+ oxidoreductase (A-specific) | H+ + NADPH + 7-methyl-trans-oct-2-enoyl-ACP -> NADP+ + 7-methyl-octanoyl-ACP | cytosol | - | 393130.11.peg.1733 | -
7-methyl-octanoyl-ACPmalonyl-[acyl-carrier-protein] C-acyltransferase (decarboxylating) | H+ + Malonyl-[acyl-carrier protein] + 7-methyl-octanoyl-ACP -> acyl carrier protein + CO2 + 9-methyl-3-oxo-decanoyl-ACP | cytosol | - | 393130.11.peg.2256 and 393130.11.peg.2255 | -
9-methyl-3-oxo-decanoyl-ACPNADP+ oxidoreductase | H+ + NADPH + 9-methyl-3-oxo-decanoyl-ACP <-> NADP+ + 9-methyl-3-hydroxy-decanoyl-ACP | cytosol | - | 393130.11.peg.382 or 393130.11.peg.1854 or 393130.11.peg.1438 | -
9-methyl-3-hydroxy-decanoyl-ACP hydro-lyase | 9-methyl-3-hydroxy-decanoyl-ACP -> H2O + 9-methyl-trans-dec-2-enoyl-ACP | cytosol | - | 393130.11.peg.2587 | -
9mtdec2eACP[c][e]:nad[c]P+ oxidoreductase (A-specific | H+ + NADPH + 9-methyl-trans-dec-2-enoyl-ACP -> NADP+ + 9-methyl-decanoyl-ACP | cytosol | - | 393130.11.peg.1733 | -
9-methyl-decanoyl-ACPmalonyl-[acyl-carrier-protein] C-acyltransferase (decarboxylating) | H+ + Malonyl-[acyl-carrier protein] + 9-methyl-decanoyl-ACP -> acyl carrier protein + CO2 + 11-methyl-3-oxo-dodecanoyl-ACP | cytosol | - | 393130.11.peg.2256 and 393130.11.peg.2255 | -
11-methyl-3-oxo-dodecanoyl-ACPNADP+ oxidoreductase | H+ + NADPH + 11-methyl-3-oxo-dodecanoyl-ACP <-> NADP+ + 11-methyl-3-hydroxy-dodecanoyl-ACP | cytosol | - | 393130.11.peg.382 or 393130.11.peg.1854 or 393130.11.peg.1438 | -
11-methyl-3-hydroxy-dodecanoyl-ACP hydro-lyase | 11-methyl-3-hydroxy-dodecanoyl-ACP -> H2O + 11-methyl-trans-dodec-2-enoyl-ACP | cytosol | - | 393130.11.peg.2587 | -
11mtddec2eACP[c][e]:nad[c]P+ oxidoreductase (A-specific) | H+ + NADPH + 11-methyl-trans-dodec-2-enoyl-ACP -> NADP+ + 11-methyl-dodecanoyl-ACP | cytosol | - | 393130.11.peg.1733 | -
11-methyl-dodecanoyl-ACPmalonyl-[acyl-carrier-protein] C-acyltransferase (decarboxylating) | H+ + Malonyl-[acyl-carrier protein] + 11-methyl-dodecanoyl-ACP -> acyl carrier protein + CO2 + 13-methyl-3-oxo-tetra-decanoyl-ACP | cytosol | - | 393130.11.peg.2256 and 393130.11.peg.2255 | -
13-methyl-3-oxo-tetra-decanoyl-ACPNADP+ oxidoreductase | H+ + NADPH + 13-methyl-3-oxo-tetra-decanoyl-ACP <-> NADP+ + 13-methyl-3-hydroxy-tetra-decanoyl-ACP | cytosol | - | 393130.11.peg.382 or 393130.11.peg.1854 or 393130.11.peg.1438 | -
13-methyl-3-hydroxy-tetra-decanoyl-ACP hydro-lyase | 13-methyl-3-hydroxy-tetra-decanoyl-ACP -> H2O + 13-methyl-trans-tetra-dec-2-enoyl-ACP | cytosol | - | 393130.11.peg.2587 | -
13mtmrs2eACP[c][e]:nad[c]P+ oxidoreductase (A-specific) | H+ + NADPH + 13-methyl-trans-tetra-dec-2-enoyl-ACP -> NADP+ + 13-methyl-tetra-decanoyl-ACP | cytosol | - | 393130.11.peg.1733 | -
13-methyl-tetra-decanoyl-ACPmalonyl-[acyl-carrier-protein] C-acyltransferase (decarboxylating) | H+ + Malonyl-[acyl-carrier protein] + 13-methyl-tetra-decanoyl-ACP -> acyl carrier protein + CO2 + 15-methyl-3-oxo-hexa-decanoyl-ACP | cytosol | - | 393130.11.peg.2256 and 393130.11.peg.2255 | -
15-methyl-3-oxo-hexa-decanoyl-ACPNADP+ oxidoreductase | H+ + NADPH + 15-methyl-3-oxo-hexa-decanoyl-ACP <-> NADP+ + 15-methyl-3-hydroxy-hexa-decanoyl-ACP | cytosol | - | 393130.11.peg.382 or 393130.11.peg.1854 or 393130.11.peg.1438 | -
15-methyl-3-hydroxy-hexa-decanoyl-ACP hydro-lyase | 15-methyl-3-hydroxy-hexa-decanoyl-ACP -> H2O + 15-methyl-trans-hexa-dec-2-enoyl-ACP | cytosol | - | 393130.11.peg.2587 | -
15mtpalm2eACP[c][e]:nad[c]P+ oxidoreductase (A-specific) | H+ + NADPH + 15-methyl-trans-hexa-dec-2-enoyl-ACP -> NADP+ + 15-methyl-hexa-decanoyl-ACP | cytosol | - | 393130.11.peg.1733 | -
15-methyl-trans-hexa-dec-2-enoyl-ACPNAD+ oxidoreductase (A-specific) | H+ + 15-methyl-trans-hexa-dec-2-enoyl-ACP + NADH -> NAD+ + 15-methyl-hexa-decanoyl-ACP | cytosol | - | 393130.11.peg.1021 | -
13-methyl-trans-tetra-dec-2-enoyl-ACPNAD+ oxidoreductase (A-specific) | H+ + 13-methyl-trans-tetra-dec-2-enoyl-ACP + NADH -> 13-methyl-tetra-decanoyl-ACP + NAD+ | cytosol | - | 393130.11.peg.1021 | -
11-methyl-trans-dodec-2-enoyl-ACPNAD+ oxidoreductase (A-specific) | H+ + 11-methyl-trans-dodec-2-enoyl-ACP + NADH -> 11-methyl-dodecanoyl-ACP + NAD+ | cytosol | - | 393130.11.peg.1021 | -
9-methyl-trans-dec-2-enoyl-ACPNAD+ oxidoreductase (A-specific) | H+ + 9-methyl-trans-dec-2-enoyl-ACP + NADH -> 9-methyl-decanoyl-ACP + NAD+ | cytosol | - | 393130.11.peg.1021 | -
7-methyl-trans-oct-2-enoyl-ACPNAD+ oxidoreductase (A-specific) | H+ + 7-methyl-trans-oct-2-enoyl-ACP + NADH -> 7-methyl-octanoyl-ACP + NAD+ | cytosol | - | 393130.11.peg.1021 | -
5-methyl-trans-hex-2-enoyl-ACPNAD+ oxidoreductase (A-specific) | H+ + 5-methyl-trans-hex-2-enoyl-ACP + NADH -> 5-methyl-hexanoyl-ACP + NAD+ | cytosol | - | 393130.11.peg.1021 | -
4-methyl-3-oxo-hexanoyl-ACPmalonyl-[acyl-carrier-protein] C-acyltransferase (decarboxylating) | H+ + 2-methylbutanoyl-ACP,2-methylbutyryl-ACP + Malonyl-[acyl-carrier protein] -> acyl carrier protein + CO2 + 4-methyl-3-oxo-hexanoyl-ACP | cytosol | - | 393130.11.peg.2256 and 393130.11.peg.2255 | -
4-methyl-3-oxo-hexanoyl-ACPNADP+ oxidoreductase | H+ + NADPH + 4-methyl-3-oxo-hexanoyl-ACP <-> NADP+ + 4-methyl-3-hydroxy-hexanoyl-ACP | cytosol | - | 393130.11.peg.382 or 393130.11.peg.1854 or 393130.11.peg.1438 | -
4-methyl-3-hydroxy-hexanoyl-ACP hydro-lyase | 4-methyl-3-hydroxy-hexanoyl-ACP -> H2O + 4-methyl-trans-hex-2-enoyl-ACP | cytosol | - | 393130.11.peg.2587 | -
4mthex2eACP[c][e]:nad[c]P+ oxidoreductase (A-specific) | H+ + NADPH + 4-methyl-trans-hex-2-enoyl-ACP -> NADP+ + 4-methyl-hexanoyl-ACP | cytosol | - | 393130.11.peg.1733 | -
4-methyl-hexanoyl-ACPmalonyl-[acyl-carrier-protein] C-acyltransferase (decarboxylating) | H+ + Malonyl-[acyl-carrier protein] + 4-methyl-hexanoyl-ACP -> acyl carrier protein + CO2 + 6-methyl-3-oxo-octanoyl-ACP | cytosol | - | 393130.11.peg.2256 and 393130.11.peg.2255 | -
6-methyl-3-oxo-octanoyl-ACPNADP+ oxidoreductase | H+ + NADPH + 6-methyl-3-oxo-octanoyl-ACP <-> NADP+ + 6-methyl-3-hydroxy-octanoyl-ACP | cytosol | - | 393130.11.peg.382 or 393130.11.peg.1854 or 393130.11.peg.1438 | -
6-methyl-3-hydroxy-octanoyl-ACP hydro-lyase | 6-methyl-3-hydroxy-octanoyl-ACP -> H2O + 6-methyl-trans-oct-2-enoyl-ACP | cytosol | - | 393130.11.peg.2587 | -
6mtoct2eACP[c][e]:nad[c]P+ oxidoreductase (A-specific) | H+ + NADPH + 6-methyl-trans-oct-2-enoyl-ACP -> NADP+ + 6-methyl-octanoyl-ACP | cytosol | - | 393130.11.peg.1733 | -
6-methyl-octanoyl-ACPmalonyl-[acyl-carrier-protein] C-acyltransferase (decarboxylating) | H+ + Malonyl-[acyl-carrier protein] + 6-methyl-octanoyl-ACP -> acyl carrier protein + CO2 + 8-methyl-3-oxo-decanoyl-ACP | cytosol | - | 393130.11.peg.2256 and 393130.11.peg.2255 | -
8-methyl-3-oxo-decanoyl-ACPNADP+ oxidoreductase | H+ + NADPH + 8-methyl-3-oxo-decanoyl-ACP <-> NADP+ + 8-methyl-3-hydroxy-decanoyl-ACP | cytosol | - | 393130.11.peg.382 or 393130.11.peg.1854 or 393130.11.peg.1438 | -
8-methyl-3-hydroxy-decanoyl-ACP hydro-lyase | 8-methyl-3-hydroxy-decanoyl-ACP -> H2O + 8-methyl-trans-dec-2-enoyl-ACP | cytosol | - | 393130.11.peg.2587 | -
8mtdec2eACP[c][e]:nad[c]P+ oxidoreductase (A-specific) | H+ + NADPH + 8-methyl-trans-dec-2-enoyl-ACP -> NADP+ + 8-methyl-decanoyl-ACP | cytosol | - | 393130.11.peg.1733 | -
8-methyl-decanoyl-ACPmalonyl-[acyl-carrier-protein] C-acyltransferase (decarboxylating) | H+ + Malonyl-[acyl-carrier protein] + 8-methyl-decanoyl-ACP -> acyl carrier protein + CO2 + 10-methyl-3-oxo-dodecanoyl-ACP | cytosol | - | 393130.11.peg.2256 and 393130.11.peg.2255 | -
10-methyl-3-oxo-dodecanoyl-ACPNADP+ oxidoreductase | H+ + NADPH + 10-methyl-3-oxo-dodecanoyl-ACP <-> NADP+ + 10-methyl-3-hydroxy-dodecanoyl-ACP | cytosol | - | 393130.11.peg.382 or 393130.11.peg.1854 or 393130.11.peg.1438 | -
10-methyl-3-hydroxy-dodecanoyl-ACP hydro-lyase | 10-methyl-3-hydroxy-dodecanoyl-ACP -> H2O + 10-methyl-trans-dodec-2-enoyl-ACP | cytosol | - | 393130.11.peg.2587 | -
10mtddec2eACP[c][e]:nad[c]P+ oxidoreductase (A-specific) | H+ + NADPH + 10-methyl-trans-dodec-2-enoyl-ACP -> NADP+ + 10-methyl-dodecanoyl-ACP | cytosol | - | 393130.11.peg.1733 | -
10-methyl-dodecanoyl-ACPmalonyl-[acyl-carrier-protein] C-acyltransferase (decarboxylating) | H+ + Malonyl-[acyl-carrier protein] + 10-methyl-dodecanoyl-ACP -> acyl carrier protein + CO2 + 12-methyl-3-oxo-tetra-decanoyl-ACP | cytosol | - | 393130.11.peg.2256 and 393130.11.peg.2255 | -
12-methyl-3-oxo-tetra-decanoyl-ACPNADP+ oxidoreductase | H+ + NADPH + 12-methyl-3-oxo-tetra-decanoyl-ACP <-> NADP+ + 12-methyl-3-hydroxy-tetra-decanoyl-ACP | cytosol | - | 393130.11.peg.382 or 393130.11.peg.1854 or 393130.11.peg.1438 | -
12-methyl-3-hydroxy-tetra-decanoyl-ACP hydro-lyase | 12-methyl-3-hydroxy-tetra-decanoyl-ACP -> H2O + 12-methyl-trans-tetra-dec-2-enoyl-ACP | cytosol | - | 393130.11.peg.2587 | -
12mtmrs2eACP[c][e]:nad[c]P+ oxidoreductase (A-specific) | H+ + NADPH + 12-methyl-trans-tetra-dec-2-enoyl-ACP -> NADP+ + 12-methyl-tetra-decanoyl-ACP | cytosol | - | 393130.11.peg.1733 | -
12-methyl-tetra-decanoyl-ACPmalonyl-[acyl-carrier-protein] C-acyltransferase (decarboxylating) | H+ + Malonyl-[acyl-carrier protein] + 12-methyl-tetra-decanoyl-ACP -> acyl carrier protein + CO2 + 14-methyl-3-oxo-hexa-decanoyl-ACP | cytosol | - | 393130.11.peg.2256 and 393130.11.peg.2255 | -
14-methyl-3-oxo-hexa-decanoyl-ACPNADP+ oxidoreductase | H+ + NADPH + 14-methyl-3-oxo-hexa-decanoyl-ACP <-> NADP+ + 14-methyl-3-hydroxy-hexa-decanoyl-ACP | cytosol | - | 393130.11.peg.382 or 393130.11.peg.1854 or 393130.11.peg.1438 | -
14-methyl-3-hydroxy-hexa-decanoyl-ACP hydro-lyase | 14-methyl-3-hydroxy-hexa-decanoyl-ACP -> H2O + 14-methyl-trans-hexa-dec-2-enoyl-ACP | cytosol | - | 393130.11.peg.2587 | -
14mtpalm2eACP[c][e]:nad[c]P+ oxidoreductase (A-specific) | H+ + NADPH + 14-methyl-trans-hexa-dec-2-enoyl-ACP -> NADP+ + 14-methyl-hexa-decanoyl-ACP | cytosol | - | 393130.11.peg.1733 | -
14-methyl-trans-hexa-dec-2-enoyl-ACPNAD+ oxidoreductase (A-specific) | H+ + 14-methyl-trans-hexa-dec-2-enoyl-ACP + NADH -> NAD+ + 14-methyl-hexa-decanoyl-ACP | cytosol | - | 393130.11.peg.1021 | -
12-methyl-trans-tetra-dec-2-enoyl-ACPNAD+ oxidoreductase (A-specific) | H+ + 12-methyl-trans-tetra-dec-2-enoyl-ACP + NADH -> 12-methyl-tetra-decanoyl-ACP + NAD+ | cytosol | - | 393130.11.peg.1021 | -
10-methyl-trans-dodec-2-enoyl-ACPNAD+ oxidoreductase (A-specific) | H+ + 10-methyl-trans-dodec-2-enoyl-ACP + NADH -> 10-methyl-dodecanoyl-ACP + NAD+ | cytosol | - | 393130.11.peg.1021 | -
8-methyl-trans-dec-2-enoyl-ACPNAD+ oxidoreductase (A-specific) | H+ + 8-methyl-trans-dec-2-enoyl-ACP + NADH -> 8-methyl-decanoyl-ACP + NAD+ | cytosol | - | 393130.11.peg.1021 | -
6-methyl-trans-oct-2-enoyl-ACPNAD+ oxidoreductase (A-specific) | H+ + 6-methyl-trans-oct-2-enoyl-ACP + NADH -> 6-methyl-octanoyl-ACP + NAD+ | cytosol | - | 393130.11.peg.1021 | -
4-methyl-trans-hex-2-enoyl-ACPNAD+ oxidoreductase (A-specific) | H+ + 4-methyl-trans-hex-2-enoyl-ACP + NADH -> 4-methyl-hexanoyl-ACP + NAD+ | cytosol | - | 393130.11.peg.1021 | -
beta-ketoacyl-ACP synthase | H+ + Malonyl-[acyl-carrier protein] + Acetyl-ACP -> acyl carrier protein + CO2 + Acetoacetyl-ACP | cytosol | 2.3.1.-, 2.3.1.179, 2.3.1.180 | 393130.11.peg.2256 and 393130.11.peg.2255 | -
3-oxoacyl-[acyl-carrier-protein] reductase (n-C4:0) | H+ + NADPH + Acetoacetyl-ACP <-> NADP+ + (3R)-3-Hydroxyacyl-[acyl-carrier protein] | cytosol | 1.1.1.100 | 393130.11.peg.382 or 393130.11.peg.1854 or 393130.11.peg.1438 | -
3-hydroxyacyl-[acyl-carrier-protein] dehydratase (n-C4:0) | (3R)-3-Hydroxyacyl-[acyl-carrier protein] -> H2O + But-2-enoyl-[acyl-carrier protein] | cytosol | 4.2.1.58 | 393130.11.peg.2587 | -
enoyl-[acyl-carrier-protein] reductase (NADH) (n-C4:0) | H+ + But-2-enoyl-[acyl-carrier protein] + NADH -> Butyryl-ACP (n-C4:0ACP) + NAD+ | cytosol | 2.3.1.- | 393130.11.peg.1021 | -
3-oxoacyl-[acyl-carrier-protein] synthase (n-C6:0) | H+ + Malonyl-[acyl-carrier protein] + Butyryl-ACP (n-C4:0ACP) -> acyl carrier protein + CO2 + 3-Oxohexanoyl-[acyl-carrier protein] | cytosol | 2.3.1.86 | 393130.11.peg.2256 and 393130.11.peg.2255 | -
3-oxoacyl-[acyl-carrier-protein] reductase (n-C6:0) | H+ + NADPH + 3-Oxohexanoyl-[acyl-carrier protein] <-> NADP+ + (R)-3-Hydroxyhexanoyl-[acyl-carrier protein] | cytosol | 1.1.1.100, 2.3.1.-, 2.3.1.85 | 393130.11.peg.382 or 393130.11.peg.1854 or 393130.11.peg.1438 | -
3-hydroxyacyl-[acyl-carrier-protein] dehydratase (n-C6:0) | (R)-3-Hydroxyhexanoyl-[acyl-carrier protein] -> H2O + trans-Hex-2-enoyl-[acyl-carrier protein] | cytosol | 2.3.1.-, 2.3.1.85, 2.3.1.86 | 393130.11.peg.2587 | -
enoyl-[acyl-carrier-protein] reductase (NADH) (n-C6:0) | H+ + trans-Hex-2-enoyl-[acyl-carrier protein] + NADH -> Hexanoyl-ACP (n-C6:0ACP) + NAD+ | cytosol | 2.3.1.- | 393130.11.peg.1021 | -
3-oxoacyl-[acyl-carrier-protein] synthase (n-C8:0) | H+ + Malonyl-[acyl-carrier protein] + Hexanoyl-ACP (n-C6:0ACP) -> acyl carrier protein + CO2 + 3-Oxooctanoyl-[acyl-carrier protein] | cytosol | 2.3.1.86 | 393130.11.peg.2256 and 393130.11.peg.2255 | -
3-oxoacyl-[acyl-carrier-protein] reductase (n-C8:0) | H+ + NADPH + 3-Oxooctanoyl-[acyl-carrier protein] <-> NADP+ + (R)-3-Hydroxyoctanoyl-[acyl-carrier protein] | cytosol | 1.1.1.100, 2.3.1.-, 2.3.1.85 | 393130.11.peg.382 or 393130.11.peg.1854 or 393130.11.peg.1438 | -
3-hydroxyacyl-[acyl-carrier-protein] dehydratase (n-C8:0) | (R)-3-Hydroxyoctanoyl-[acyl-carrier protein] -> H2O + trans-Oct-2-enoyl-[acyl-carrier protein] | cytosol | 2.3.1.-, 2.3.1.85, 2.3.1.86 | 393130.11.peg.2587 | -
enoyl-[acyl-carrier-protein] reductase (NADH) (n-C8:0) | H+ + trans-Oct-2-enoyl-[acyl-carrier protein] + NADH -> Octanoyl-ACP (n-C8:0ACP) + NAD+ | cytosol | 2.3.1.- | 393130.11.peg.1021 | -
3-oxoacyl-[acyl-carrier-protein] synthase (n-C10:0) | H+ + Malonyl-[acyl-carrier protein] + Octanoyl-ACP (n-C8:0ACP) -> acyl carrier protein + CO2 + 3-Oxodecanoyl-[acyl-carrier protein] | cytosol | 2.3.1.86 | 393130.11.peg.2256 and 393130.11.peg.2255 | -
3-oxoacyl-[acyl-carrier-protein] reductase (n-C10:0) | H+ + NADPH + 3-Oxodecanoyl-[acyl-carrier protein] <-> NADP+ + (R)-3-Hydroxydecanoyl-[acyl-carrier protein] | cytosol | 1.1.1.100, 2.3.1.-, 2.3.1.85 | 393130.11.peg.382 or 393130.11.peg.1854 or 393130.11.peg.1438 | -
3-hydroxyacyl-[acyl-carrier-protein] dehydratase (n-C10:0) | (R)-3-Hydroxydecanoyl-[acyl-carrier protein] -> H2O + trans-Dec-2-enoyl-[acyl-carrier protein] | cytosol | 2.3.1.-, 2.3.1.85, 2.3.1.86 | 393130.11.peg.2587 | -
enoyl-[acyl-carrier-protein] reductase (NADH) (n-C10:0) | H+ + trans-Dec-2-enoyl-[acyl-carrier protein] + NADH -> Decanoyl-ACP (n-C10:0ACP) + NAD+ | cytosol | 2.3.1.- | 393130.11.peg.1021 | -
3-oxoacyl-[acyl-carrier-protein] synthase (n-C12:0) | H+ + Malonyl-[acyl-carrier protein] + Decanoyl-ACP (n-C10:0ACP) -> acyl carrier protein + CO2 + 3-Oxododecanoyl-[acyl-carrier protein] | cytosol | 2.3.1.86 | 393130.11.peg.2256 and 393130.11.peg.2255 | -
3-oxoacyl-[acyl-carrier-protein] reductase (n-C12:0) | H+ + NADPH + 3-Oxododecanoyl-[acyl-carrier protein] <-> NADP+ + (R)-3-Hydroxydodecanoyl-[acyl-carrier protein] | cytosol | 1.1.1.100, 2.3.1.-, 2.3.1.85 | 393130.11.peg.382 or 393130.11.peg.1854 or 393130.11.peg.1438 | -
3-hydroxyacyl-[acyl-carrier-protein] dehydratase (n-C12:0) | (R)-3-Hydroxydodecanoyl-[acyl-carrier protein] -> H2O + trans-Dodec-2-enoyl-[acyl-carrier protein] | cytosol | 2.3.1.-, 2.3.1.85, 2.3.1.86 | 393130.11.peg.2587 | -
enoyl-[acyl-carrier-protein] reductase (NADH) (n-C12:0) | H+ + trans-Dodec-2-enoyl-[acyl-carrier protein] + NADH -> Dodecanoyl-ACP (n-C12:0ACP) + NAD+ | cytosol | 2.3.1.- | 393130.11.peg.1021 | -
enoyl-[acyl-carrier-protein] reductase (NADPH) (n-C12:0) | H+ + NADPH + trans-Dodec-2-enoyl-[acyl-carrier protein] -> NADP+ + Dodecanoyl-ACP (n-C12:0ACP) | cytosol | 2.3.1.86 | 393130.11.peg.1733 | -
enoyl-[acyl-carrier-protein] reductase (NADPH) (n-C10:0) | H+ + NADPH + trans-Dec-2-enoyl-[acyl-carrier protein] -> NADP+ + Decanoyl-ACP (n-C10:0ACP) | cytosol | 2.3.1.86 | 393130.11.peg.1733 | -
enoyl-[acyl-carrier-protein] reductase (NADPH) (n-C8:0) | H+ + NADPH + trans-Oct-2-enoyl-[acyl-carrier protein] -> NADP+ + Octanoyl-ACP (n-C8:0ACP) | cytosol | 2.3.1.86 | 393130.11.peg.1733 | -
enoyl-[acyl-carrier-protein] reductase (NADPH) (n-C6:0) | H+ + NADPH + trans-Hex-2-enoyl-[acyl-carrier protein] -> NADP+ + Hexanoyl-ACP (n-C6:0ACP) | cytosol | 2.3.1.86 | 393130.11.peg.1733 | -
enoyl-[acyl-carrier-protein] reductase (NADPH) (n-C4:0) | H+ + NADPH + But-2-enoyl-[acyl-carrier protein] -> NADP+ + Butyryl-ACP (n-C4:0ACP) | cytosol | 2.3.1.86 | 393130.11.peg.1733 | -

Genes: 393130.11.peg.2587, 393130.11.peg.382, 393130.11.peg.1854, 393130.11.peg.1438, 393130.11.peg.2256, 393130.11.peg.2255, 393130.11.peg.1021, 393130.11.peg.1733